A KEGG organism pathway
Organism: Gordonia sp. X0973 (Prokaryotes > Bacteria > Actinomycetota > Gordonia)
Projected from a reference pathway through KEGG orthologs, so not all of it need apply to this organism.
Only part of this genome's gene assignments is listed here.

[Reaction sequence 1 (genes listed for only part of it)]
(1) Pimeloyl-[acyl-carrier protein] => 8-Amino-7-oxononanoate. Pimeloyl-[acyl-carrier protein] + L-Alanine <=> 8-Amino-7-oxononanoate + Acyl-carrier protein + CO2 (R10124, EC 2.3.1.47). Catalysed by 8-amino-7-oxononanoate synthase: HUN08_10360.
(2) New starting compound: Pimeloyl-CoA => 8-Amino-7-oxononanoate. Pimeloyl-CoA + L-Alanine <=> 8-Amino-7-oxononanoate + CoA + CO2 (R03210, EC 2.3.1.47). Catalysed by 8-amino-7-oxononanoate synthase: HUN08_10360.
(3) 8-Amino-7-oxononanoate => 7,8-Diaminononanoate. Reaction R03231.
(4) 7,8-Diaminononanoate => Dethiobiotin. ATP + 7,8-Diaminononanoate + CO2 <=> ADP + Orthophosphate + Dethiobiotin (R03182, EC 6.3.3.3). Catalysed by dethiobiotin synthetase: bioD (HUN08_10355).
(5) Dethiobiotin => Biotin. Dethiobiotin + Sulfur donor + 2 S-Adenosyl-L-methionine + 2 e- + 2 H+ <=> Biotin + 2 L-Methionine + 2 5'-Deoxyadenosine (R01078, EC 2.8.1.6). Catalysed by biotin synthase: bioB (HUN08_10350).

[Reaction sequence 2]
(1) Octanoyl-[acp] => [Lipoyl-carrier protein E2]-N6-octanoyl-L-lysine. Octanoyl-[acp] + Lipoyl-carrier protein E2 <=> [Lipoyl-carrier protein E2]-N6-octanoyl-L-lysine + Acyl-carrier protein (R12427, EC 2.3.1.181). Catalysed by lipoyl(octanoyl) transferase: lipB (HUN08_10820).
(2) [Lipoyl-carrier protein E2]-N6-octanoyl-L-lysine => Enzyme N6-(dihydrolipoyl)lysine. [Lipoyl-carrier protein E2]-N6-octanoyl-L-lysine + [Fe-S] cluster scaffold protein carrying a [4Fe-4S]2+ cluster + 2 S-Adenosyl-L-methionine + 2 Reduced [2Fe-2S] ferredoxin + 8 H+ <=> Enzyme N6-(dihydrolipoyl)lysine + [Fe-S] cluster scaffold protein + 2 Hydrogen sulfide + 4 Fe2+ + 2 L-Methionine + 2 5'-Deoxyadenosine + 2 Oxidized [2Fe-2S] ferredoxin (R12423, EC 2.8.1.8). Catalysed by lipoyl synthase: lipA (HUN08_10825).
(3) From the substrate of step 1: Octanoyl-[acp] => [Glycine cleavage system H]-N6-octanoyl-L-lysine. Octanoyl-[acp] + Glycine cleavage system H <=> [Glycine cleavage system H]-N6-octanoyl-L-lysine + Acyl-carrier protein (R12428, EC 2.3.1.181). Catalysed by lipoyl(octanoyl) transferase: lipB.
(4) [Glycine cleavage system H]-N6-octanoyl-L-lysine => Dihydrolipoylprotein. [Glycine cleavage system H]-N6-octanoyl-L-lysine + [Fe-S] cluster scaffold protein carrying a [4Fe-4S]2+ cluster + 2 S-Adenosyl-L-methionine + 2 Reduced [2Fe-2S] ferredoxin + 8 H+ <=> Dihydrolipoylprotein + [Fe-S] cluster scaffold protein + 2 Hydrogen sulfide + 4 Fe2+ + 2 L-Methionine + 2 5'-Deoxyadenosine + 2 Oxidized [2Fe-2S] ferredoxin (R12424, EC 2.8.1.8). Catalysed by lipoyl synthase: lipA.

[Reaction sequence 3 (genes listed for only part of it)]
(1) IMP => N6-(1,2-Dicarboxyethyl)-AMP. Reaction R01135.
(2) N6-(1,2-Dicarboxyethyl)-AMP => AMP. Reaction R01083.
(3) AMP => ADP. ATP + AMP <=> 2 ADP (R00127, EC 2.7.4.3). Catalysed by adenylate kinase: HUN08_13915.
(4) ADP => ATP. ATP + NDP <=> ADP + Nucleoside triphosphate (R00331, EC 2.7.4.6). Catalysed by nucleoside-diphosphate kinase: ndk (HUN08_07215).

[Reaction sequence 4 (genes listed for only part of it)]
(1) L-Glutamyl-tRNA(Glu) => (S)-4-Amino-5-oxopentanoate. Reaction R04109.
(2) (S)-4-Amino-5-oxopentanoate => 5-Aminolevulinate. 5-Aminolevulinate <=> (S)-4-Amino-5-oxopentanoate (R02272, EC 5.4.3.8). Catalysed by glutamate-1-semialdehyde 2,1-aminomutase: hemL (HUN08_15265).
(3) 5-Aminolevulinate => Porphobilinogen. 2 5-Aminolevulinate <=> Porphobilinogen + 2 H2O (R00036, EC 4.2.1.24). Catalysed by porphobilinogen synthase: hemB (HUN08_15295).
(4) Porphobilinogen => Hydroxymethylbilane. 4 Porphobilinogen + H2O <=> Hydroxymethylbilane + 4 Ammonia (R00084, EC 2.5.1.61). Catalysed by hydroxymethylbilane synthase: hemC (HUN08_15315).
(5) Hydroxymethylbilane => Uroporphyrinogen III. Reaction R03165.
(6) Uroporphyrinogen III => Precorrin 2. 2 S-Adenosyl-L-methionine + Uroporphyrinogen III <=> 2 S-Adenosyl-L-homocysteine + Precorrin 2 (R03194, EC 2.1.1.107). Catalysed by uroporphyrin-III C-methyltransferase / precorrin-2 dehydrogenase / sirohydrochlorin ferrochelatase: cobA (HUN08_07620).
(7) Precorrin 2 => Sirohydrochlorin. Precorrin 2 + NAD+ <=> Sirohydrochlorin + NADH + H+ (R03947, EC 1.3.1.76). Catalysed by uroporphyrin-III C-methyltransferase / precorrin-2 dehydrogenase / sirohydrochlorin ferrochelatase: cobA.
(8) Sirohydrochlorin => Siroheme. Siroheme + 2 H+ <=> Fe2+ + Sirohydrochlorin (R02864, EC 4.99.1.4). Catalysed by uroporphyrin-III C-methyltransferase / precorrin-2 dehydrogenase / sirohydrochlorin ferrochelatase: cobA.

[Reaction sequence 5 (genes listed for only part of it)]
(1) L-Glutamate => L-Glutamyl-tRNA(Glu). tRNA(Glu) + L-Glutamate + ATP <=> L-Glutamyl-tRNA(Glu) + Diphosphate + AMP (R05578, EC 6.1.1.17). Catalysed by glutamyl-tRNA synthetase: gluQRS (HUN08_01285), HUN08_11730.
(2) L-Glutamyl-tRNA(Glu) => (S)-4-Amino-5-oxopentanoate. Reaction R04109.
(3) (S)-4-Amino-5-oxopentanoate => 5-Aminolevulinate. Reaction R02272 (hemL), as in step 2 of reaction sequence 4.
(4) 5-Aminolevulinate => Porphobilinogen. Reaction R00036 (hemB), as in step 3 of reaction sequence 4.
(5) Porphobilinogen => Hydroxymethylbilane. Reaction R00084 (hemC), as in step 4 of reaction sequence 4.
(6) Hydroxymethylbilane => Uroporphyrinogen III. Reaction R03165.
(7) Uroporphyrinogen III => Coproporphyrinogen III. Uroporphyrinogen III <=> Coproporphyrinogen III + 4 CO2 (R03197, EC 4.1.1.37). Catalysed by uroporphyrinogen decarboxylase: hemE (HUN08_08545).
(8) Coproporphyrinogen III => Protoporphyrinogen IX. Reaction R03220 or R06895.
(9) Protoporphyrinogen IX => Protoporphyrin. Reaction R03222 or R09489 or R12605.
(10) Protoporphyrin => Heme. Reaction R00310.

[Reaction sequence 6 (genes listed for only part of it)]
(1) L-Valine <=> 3-Methyl-2-oxobutanoic acid. Reaction R01214.
(2) 3-Methyl-2-oxobutanoic acid => 2-Dehydropantoate. 5,10-Methylenetetrahydrofolate + 3-Methyl-2-oxobutanoic acid + H2O <=> Tetrahydrofolate + 2-Dehydropantoate (R01226, EC 2.1.2.11). Catalysed by 3-methyl-2-oxobutanoate hydroxymethyltransferase: panB (HUN08_10900).
(3) 2-Dehydropantoate => (R)-Pantoate. Reaction R02472.
(4) New starting compound: L-Aspartate => beta-Alanine. L-Aspartate <=> beta-Alanine + CO2 (R00489, EC 4.1.1.11). Catalysed by aspartate 1-decarboxylase: HUN08_16040.
(5) (R)-Pantoate + beta-Alanine => Pantothenate. ATP + (R)-Pantoate + beta-Alanine <=> AMP + Diphosphate + Pantothenate (R02473, EC 6.3.2.1). Catalysed by pantoate--beta-alanine ligase: HUN08_16045.

[Reaction sequence 7 (genes listed for only part of it)]
(1) Glycine + NAD+ => ADP-5-ethyl-4-methylthiazole-2-carboxylate. Reaction R12026.
(2) ADP-5-ethyl-4-methylthiazole-2-carboxylate => 2-(2-Carboxy-4-methylthiazol-5-yl)ethyl phosphate. Reaction R10711.
(3) New starting compound: Aminoimidazole ribotide => 4-Amino-2-methyl-5-(phosphooxymethyl)pyrimidine. Aminoimidazole ribotide + S-Adenosyl-L-methionine <=> 4-Amino-2-methyl-5-(phosphooxymethyl)pyrimidine + 5'-Deoxyadenosine + L-Methionine + Formate + CO (R03472, EC 4.1.99.17). Catalysed by phosphomethylpyrimidine synthase: thiC (HUN08_02055).
(4) 4-Amino-2-methyl-5-(phosphooxymethyl)pyrimidine => 4-Amino-5-hydroxymethyl-2-methylpyrimidine diphosphate. ATP + 4-Amino-2-methyl-5-(phosphooxymethyl)pyrimidine <=> ADP + 4-Amino-5-hydroxymethyl-2-methylpyrimidine diphosphate (R04509, EC 2.7.4.7). Catalysed by hydroxymethylpyrimidine/phosphomethylpyrimidine kinase: thiD (HUN08_02050).
(5) 4-Amino-5-hydroxymethyl-2-methylpyrimidine diphosphate + 2-(2-Carboxy-4-methylthiazol-5-yl)ethyl phosphate => Thiamin monophosphate. Reaction R10712.
(6) Thiamin monophosphate => Thiamin diphosphate. ATP + Thiamin monophosphate <=> ADP + Thiamin diphosphate (R00617, EC 2.7.4.16). Catalysed by thiamine-monophosphate kinase: thiL (HUN08_11660).

[Further reactions]
  Cobalt-sirohydrochlorin => Cobalt-factor III. Cobalt-sirohydrochlorin + S-Adenosyl-L-methionine <=> Cobalt-factor III + S-Adenosyl-L-homocysteine (R05808, EC 2.1.1.151). Catalysed by precorrin-2 C20-methyltransferase / precorrin-3B C17-methyltransferase: HUN08_09270.
  Cobalt-precorrin 4 => Cobalt-precorrin 5A. Cobalt-precorrin 4 + S-Adenosyl-L-methionine <=> Cobalt-precorrin 5A + S-Adenosyl-L-homocysteine (R05810, EC 2.1.1.271). Catalysed by precorrin-4/cobalt-precorrin-4 C11-methyltransferase: cobM (HUN08_09285).
  Cobalt-dihydro-precorrin 6 => Cobalt-precorrin 7. Cobalt-dihydro-precorrin 6 + S-Adenosyl-L-methionine <=> Cobalt-precorrin 7 + S-Adenosyl-L-homocysteine + CO2 (R07774, EC 2.1.1.196). Catalysed by precorrin-6B C5,15-methyltransferase / cobalt-precorrin-6B C5,C15-methyltransferase: cbiE (HUN08_09290).
  Cobalt-precorrin 7 => Cobalt-precorrin 8. Cobalt-precorrin 7 + S-Adenosyl-L-methionine <=> Cobalt-precorrin 8 + S-Adenosyl-L-homocysteine (R07775, EC 2.1.1.289). Catalysed by precorrin-6B C5,15-methyltransferase / cobalt-precorrin-6B C5,C15-methyltransferase: cbiE.
  2-Succinylbenzoate => 2-Succinylbenzoyl-CoA. ATP + 2-Succinylbenzoate + CoA <=> AMP + Diphosphate + 2-Succinylbenzoyl-CoA (R04030, EC 6.2.1.26). Catalysed by o-succinylbenzoate---CoA ligase: HUN08_15180.
  Precorrin 2 => Precorrin 3A. S-Adenosyl-L-methionine + Precorrin 2 <=> S-Adenosyl-L-homocysteine + Precorrin 3A + H+ (R03948, EC 2.1.1.130). Catalysed by precorrin-2 C20-methyltransferase / precorrin-3B C17-methyltransferase: HUN08_09270.
  Precorrin 3A => Precorrin 3B. Precorrin 3A + Oxygen + NADH + H+ <=> Precorrin 3B + NAD+ + H2O (R05217, EC 1.14.13.83). Catalysed by precorrin-3B synthase: cobG (HUN08_09260).
  Precorrin 3B => Precorrin 4. S-Adenosyl-L-methionine + Precorrin 3B <=> S-Adenosyl-L-homocysteine + Precorrin 4 (R05180, EC 2.1.1.131). Catalysed by precorrin-2 C20-methyltransferase / precorrin-3B C17-methyltransferase: HUN08_09270.
  Precorrin 4 => Precorrin 5. S-Adenosyl-L-methionine + Precorrin 4 <=> S-Adenosyl-L-homocysteine + Precorrin 5 (R05181, EC 2.1.1.133). Catalysed by precorrin-4/cobalt-precorrin-4 C11-methyltransferase: cobM.
  Precorrin 6Y => Precorrin 8X. 2 S-Adenosyl-L-methionine + Precorrin 6Y <=> 2 S-Adenosyl-L-homocysteine + Precorrin 8X + CO2 (R05149, EC 2.1.1.132). Catalysed by precorrin-6B C5,15-methyltransferase / cobalt-precorrin-6B C5,C15-methyltransferase: cbiE.
  Hydrogenobyrinate a,c diamide => Cob(II)yrinate a,c diamide. Hydrogenobyrinate a,c diamide + Cobalt ion + ATP + H2O <=> Cob(II)yrinate a,c diamide + Orthophosphate + ADP + H+ (R05227, EC 6.6.1.2). Catalysed by cobaltochelatase CobN: cobN (HUN08_09255).
  2,5-Diamino-6-(5-phospho-D-ribosylamino)pyrimidin-4(3H)-one => 5-Amino-6-(5'-phosphoribosylamino)uracil. 2,5-Diamino-6-(5-phospho-D-ribosylamino)pyrimidin-4(3H)-one + H2O <=> 5-Amino-6-(5'-phosphoribosylamino)uracil + Ammonia (R03459, EC 3.5.4.26). Catalysed by diaminohydroxyphosphoribosylaminopyrimidine deaminase / 5-amino-6-(5-phosphoribosylamino)uracil reductase: ribD (HUN08_08905).
  5-Amino-6-(5'-phosphoribosylamino)uracil => 5-Amino-6-(5'-phospho-D-ribitylamino)uracil. 5-Amino-6-(5'-phospho-D-ribitylamino)uracil + NADP+ <=> 5-Amino-6-(5'-phosphoribosylamino)uracil + NADPH + H+ (R03458, EC 1.1.1.193). Catalysed by diaminohydroxyphosphoribosylaminopyrimidine deaminase / 5-amino-6-(5-phosphoribosylamino)uracil reductase: ribD.
  Adenosyl cobyrinate a,c diamide => Adenosyl cobyrinate hexaamide. Adenosyl cobyrinate a,c diamide + 4 L-Glutamine + 4 ATP + 4 H2O <=> Adenosyl cobyrinate hexaamide + 4 L-Glutamate + 4 Orthophosphate + 4 ADP (R05225, EC 6.3.5.10). Catalysed by adenosylcobyric acid synthase: HUN08_07565.
  Dimethylbenzimidazole => N1-(5-Phospho-alpha-D-ribosyl)-5,6-dimethylbenzimidazole. Nicotinate D-ribonucleotide + Dimethylbenzimidazole <=> Nicotinate + N1-(5-Phospho-alpha-D-ribosyl)-5,6-dimethylbenzimidazole + H+ (R04148, EC 2.4.2.21). Catalysed by nicotinate-nucleotide--dimethylbenzimidazole phosphoribosyltransferase: cobT (HUN08_10785).
  Glycine => Iminoglycine. Glycine + Oxygen <=> Iminoglycine + Hydrogen peroxide (R07463, EC 1.4.3.19). Catalysed by glycine oxidase: thiO (HUN08_02030).
  D-Fructose 6-phosphate => D-Mannose 6-phosphate. D-Mannose 6-phosphate <=> D-Fructose 6-phosphate (R00772, EC 5.3.1.8). Catalysed by mannose-6-phosphate isomerase: manA (HUN08_12125).
  7,8-Dihydroneopterin => 6-(Hydroxymethyl)-7,8-dihydropterin. 7,8-Dihydroneopterin <=> Glycolaldehyde + 6-(Hydroxymethyl)-7,8-dihydropterin (R03504, EC 4.1.2.25). Catalysed by 7,8-dihydroneopterin aldolase/epimerase/oxygenase: folB (HUN08_16070).
  6-(Hydroxymethyl)-7,8-dihydropterin => Dihydropteroate. 6-(Hydroxymethyl)-7,8-dihydropterin + 4-Aminobenzoate <=> Dihydropteroate + H2O (R03066, EC 2.5.1.15). Catalysed by dihydropteroate synthase: folP (HUN08_16075).
  6-Hydroxymethyl-7,8-dihydropterin diphosphate => Dihydropteroate. 6-Hydroxymethyl-7,8-dihydropterin diphosphate + 4-Aminobenzoate <=> Diphosphate + Dihydropteroate (R03067, EC 2.5.1.15). Catalysed by dihydropteroate synthase: folP.
  Pyridoxine phosphate => Pyridoxal phosphate. Pyridoxine phosphate + Oxygen <=> Hydrogen peroxide + Pyridoxal phosphate (R00278, EC 1.4.3.5). Catalysed by pyridoxamine 5'-phosphate oxidase: pdxH (HUN08_03650), pdxH (HUN08_05985).
  Pantetheine 4'-phosphate => Dephospho-CoA. ATP + Pantetheine 4'-phosphate <=> Diphosphate + Dephospho-CoA (R03035, EC 2.7.7.3). Catalysed by pantetheine-phosphate adenylyltransferase: coaD (HUN08_07255).
  L-Glutamine => Carbamoyl phosphate. 2 ATP + L-Glutamine + HCO3- + H2O <=> 2 ADP + Orthophosphate + L-Glutamate + Carbamoyl phosphate (R00575, EC 6.3.5.5). Catalysed by carbamoyl-phosphate synthase large subunit: carB (HUN08_08845); carbamoyl-phosphate synthase small subunit: carA (HUN08_08840).
  Orotidine 5'-phosphate => UMP. Orotidine 5'-phosphate <=> UMP + CO2 (R00965, EC 4.1.1.23). Catalysed by orotidine-5'-phosphate decarboxylase: pyrF (HUN08_08850).
  (2S)-2-Phospholactate => (2S)-Lactyl-2-diphospho-5'-guanosine. (2S)-2-Phospholactate + GTP <=> (2S)-Lactyl-2-diphospho-5'-guanosine + Diphosphate (R09397, EC 2.7.7.68). Catalysed by 2-phospho-L-lactate/phosphoenolpyruvate guanylyltransferase: cofC (HUN08_11680).
  (2S)-Lactyl-2-diphospho-5'-guanosine + 7,8-Didemethyl-8-hydroxy-5-deazariboflavin => Coenzyme F420-0. 7,8-Didemethyl-8-hydroxy-5-deazariboflavin + (2S)-Lactyl-2-diphospho-5'-guanosine <=> Coenzyme F420-0 + GMP (R09398, EC 2.7.8.28). Catalysed by LPPG:FO 2-phospho-L-lactate transferase: HUN08_12150.
  L-Aspartate => Iminoaspartate. L-Aspartate + Oxygen <=> Iminoaspartate + Hydrogen peroxide (R00481, EC 1.4.3.16). Catalysed by L-aspartate oxidase: nadB (HUN08_17815).
  Iminoaspartate => Quinolinate. Quinolinate + 2 H2O + Orthophosphate <=> Iminoaspartate + Glycerone phosphate (R04292, EC 2.5.1.72). Catalysed by quinolinate synthase: nadA (HUN08_10330).
  GTP => (8S)-3',8-Cyclo-7,8-dihydroguanosine 5'-triphosphate. GTP + S-Adenosyl-L-methionine + Reduced acceptor <=> (8S)-3',8-Cyclo-7,8-dihydroguanosine 5'-triphosphate + 5'-Deoxyadenosine + L-Methionine + Acceptor (R09394, EC 4.1.99.22). Catalysed by GTP 3',8-cyclase: moaA (HUN08_06710).
  Precursor Z => Molybdopterin. Precursor Z + 2 Thiocarboxy-[sulfur-carrier protein] <=> Molybdopterin + 2 Sulfur-carrier protein (R09395, EC 2.8.1.12). Catalysed by molybdopterin synthase catalytic subunit: HUN08_06680.
  3-Aminopropanal => beta-Alanine. 3-Aminopropanal + NAD+ + H2O <=> beta-Alanine + NADH + H+ (R00904, EC 1.2.1.3). Catalysed by aldehyde dehydrogenase (NAD+): HUN08_14590.
  8-Amino-7-(carboxyamino)nonanoate => Dethiobiotin. 8-Amino-7-(carboxyamino)nonanoate + ATP <=> Dethiobiotin + ADP + Orthophosphate (R12934, EC 6.3.3.3). Catalysed by dethiobiotin synthetase: bioD.
  UDP <=> UTP. ATP + UDP <=> ADP + UTP (R00156, EC 2.7.4.6). Catalysed by nucleoside-diphosphate kinase: ndk.
  CTP <=> CDP. ATP + CDP <=> ADP + CTP (R00570, EC 2.7.4.6). Catalysed by nucleoside-diphosphate kinase: ndk.
  Tetrahydrofolate => 5,10-Methylenetetrahydrofolate. 5,10-Methylenetetrahydrofolate + Glycine + H2O <=> Tetrahydrofolate + L-Serine (R00945, EC 2.1.2.1). Catalysed by glycine hydroxymethyltransferase: HUN08_05080.
  D-Ribose 5-phosphate + D-Glyceraldehyde 3-phosphate + L-Glutamine => Pyridoxal phosphate. D-Ribose 5-phosphate + D-Glyceraldehyde 3-phosphate + L-Glutamine <=> Pyridoxal phosphate + L-Glutamate + 3 H2O + Orthophosphate (R10089, EC 4.3.3.6). Catalysed by pyridoxal 5'-phosphate synthase pdxS subunit: pdxS (HUN08_08645); pyridoxal 5'-phosphate synthase pdxT subunit: pdxT (HUN08_08670).
  GTP => 7,8-Dihydroneopterin 3'-triphosphate. GTP + H2O <=> 7,8-Dihydroneopterin 3'-triphosphate + Formate (R00424, EC 3.5.4.16). Catalysed by GTP cyclohydrolase IA: folE (HUN08_16080).
  4-Amino-5-hydroxymethyl-2-methylpyrimidine => 4-Amino-2-methyl-5-(phosphooxymethyl)pyrimidine. ATP + 4-Amino-5-hydroxymethyl-2-methylpyrimidine <=> ADP + 4-Amino-2-methyl-5-(phosphooxymethyl)pyrimidine (R03471, EC 2.7.1.49). Catalysed by hydroxymethylpyrimidine/phosphomethylpyrimidine kinase: thiD.
  Enzyme N6-(dihydrolipoyl)lysine <=> Enzyme N6-(lipoyl)lysine. Enzyme N6-(dihydrolipoyl)lysine + NAD+ <=> Enzyme N6-(lipoyl)lysine + NADH + H+ (R07618, EC 1.8.1.4). Catalysed by dihydrolipoyl dehydrogenase: lpdA (HUN08_02395).

[Other genes on the map]
  folK (HUN08_16065): 2-amino-4-hydroxy-6-hydroxymethyldihydropteridine diphosphokinase [K00950; EC 2.7.6.3]

Name of this pathway: Biosynthesis of cofactors - Gordonia sp. X0973
KEGG pathway goo01240
Class: Pathway map

[Modules complete in this genome]
  Adenine ribonucleotide biosynthesis, IMP => ADP,ATP (M00049)
  Coenzyme A biosynthesis, pantothenate => CoA (M00120)
  Biotin biosynthesis, pimeloyl-ACP/CoA => biotin (M00123)
  Lipoic acid biosynthesis, plants and bacteria, octanoyl-ACP => dihydrolipoyl-E2/H (M00881)
  Pyridoxal phosphate biosynthesis, R5P + glyceraldehyde-3P + glutamine => pyridoxal-P (M00916)
